AGORA2 Clostridium clostridioforme 2 1 49FAA: Cell wall biosynthesis
Organism: Clostridium clostridioforme 2 1 49FAA
36 reactions and 40 genes.

reaction | equation | compartment | EC | gene rule | PMID
CDPEAS: R07384 | CMP + 2 H+ + Plasmenylethanolamine <=> 1-Alkenyl-2-acylglycerol + CDP-ethanolamine(1-) | cytosol | - | WP_002583918.1 or HMPREF9467_RS02920 | -
CDPGLYCGPT: CDP-glycerol polyglycerophosphate glycerophosphotransferase | N-Acetyl-beta-D-mannosaminyl-1,4-N-acetyl-D- glucosaminyldiphosphoundecaprenol + 45 CDPglycerol <=> 45 CMP + 45 H+ + Prenol-45n teichoic acid | cytosol | - | - | -
ALAPGPL: D-alanine-polyphosphoribitol ligase | 45 D-alanine + 45 ATP + Prenol-45n teichoic acid => 45 AMP + 45 H2O + 45 Diphosphate + Prenol-45n teichoic acid-alanine substituted | cytosol | - | - | -
TECAAE: Teichoic acid D-alanine substituted export | Peptidoglycan polymer (n-1 subunits) + Prenol-45n teichoic acid-alanine substituted <=> glycerol teichoic acid (n=45), linked, D-ala substituted + Undecaprenyl phosphate | cytosol | - | (HMPREF9467_RS14925 or HMPREF9467_RS08580) and HMPREF9467_RS08475 | -
ACGAMT: UDP-N-acetylglucosamine:undecaprenylphosphate N-acetylglucosamine -1-phosphate transferase | UDP-N-acetyl-alpha-D-glucosamine(2-) + Undecaprenyl phosphate => UMP + Undecaprenyl diphospho N-acetyl-glucosamine | cytosol | 2.7.8.33 | - | -
TECA4S: Minor teichoic acid synthesis (n=30) | H2O + 30 UDP-N-acetyl-D-galactosamine(2-) + 30 UDPglucose <=> minor teichoic acid (acetylgalactosamine glucose phosphate, n=30) + 30 UDP + 30 UMP | cytosol | - | - | -
PAPPT2: phospho-N-acetylmuramoyl-pentapeptide-transferase (gamma-glutamate) | UDP-N-acetylmuramoyl-L-alanyl-gamma-D-glutamyl-L-lysyl-D-alanyl-D-alanine + Undecaprenyl phosphate => Undecaprenyl-diphospho-N-acetylmuramoyl-L-alanyl-gamma-D-glutamyl-L-lysyl-D-alanyl-D-alanine + UMP | cytosol | 2.7.8.13 | HMPREF9467_RS02920 or WP_002583918.1 | -
UAGPT2: UDP-N-acetylglucosamine-N-acetylmuramyl-(pentapeptide)pyrophosphoryl-undecaprenol N-acetylglucosamine transferase | Undecaprenyl-diphospho-N-acetylmuramoyl-L-alanyl-gamma-D-glutamyl-L-lysyl-D-alanyl-D-alanine + UDP-N-acetyl-alpha-D-glucosamine(2-) => H+ + Undecaprenyl-diphospho-N-acetylmuramoyl-(N-acetylglucosamine)-L-alanyl-gamma-D-glutamyl-L-lysyl-D-alanyl-D-alanine + UDP | cytosol | 2.4.1.227 | WP_002585454.1 or HMPREF9467_RS06945 | -
GLNSP2: glutamine synthetase (uaaGgla) | ATP + Ammonium + Undecaprenyl-diphospho-N-acetylmuramoyl-(N-acetylglucosamine)-L-alanyl-gamma-D-glutamyl-L-lysyl-D-alanyl-D-alanine => ADP + H+ + phosphate + Undecaprenyl-diphospho-N-acetylmuramoyl-(N-acetylglucosamine)-L-alanyl-D-isoglutaminyl-L-lysyl-D-alanyl-D-alanine | cytosol | 6.3.1.2 | HMPREF9467_RS11025 | -
PAPPT3: phospho-N-acetylmuramoyl-pentapeptide-transferase (meso-2,6-diaminopimelate) | Undecaprenyl phosphate + UDP-N-acetylmuramoyl-L-alanyl-D-glutamyl-meso-2,6-diaminopimeloyl-D-alanyl-D-alanine => Undecaprenyl-diphospho-N-acetylmuramoyl-L-alanyl-D-glutamyl-meso-2,6-diaminopimeloyl-D-alanyl-D-alanine + UMP | cytosol | 2.7.8.13 | WP_002583918.1 or HMPREF9467_RS02920 | -
UAGPT3: UDP-N-acetylglucosamine-N-acetylmuramyl-(pentapeptide)pyrophosphoryl-undecaprenol N-acetylglucosamine transferase | UDP-N-acetyl-alpha-D-glucosamine(2-) + Undecaprenyl-diphospho-N-acetylmuramoyl-L-alanyl-D-glutamyl-meso-2,6-diaminopimeloyl-D-alanyl-D-alanine => H+ + Undecaprenyl-diphospho-N-acetylmuramoyl-(N-acetylglucosamine)-L-ala-D-glu-meso-2,6-diaminopimeloyl-D-ala-D-ala + UDP | cytosol | 2.4.1.227 | WP_002585454.1 or HMPREF9467_RS06945 | -
GLNSP3: glutamine synthetase (uaagmda) | ATP + Ammonium + Undecaprenyl-diphospho-N-acetylmuramoyl-(N-acetylglucosamine)-L-ala-D-glu-meso-2,6-diaminopimeloyl-D-ala-D-ala => ADP + H+ + phosphate + Undecaprenyl-diphospho-N-acetylmuramoyl-(N-acetylglucosamine)-L-alanyl-D-glutaminyl-meso-2,6-diaminopimeloyl-D-alanyl-D-alanine | cytosol | 6.3.1.2 | HMPREF9467_RS11025 | -
PEPGLY: Peptidoglycan subunit synthesis | Peptidoglycan polymer (n-1 subunits) + H+ + Undecaprenyl-diphospho-N-acetylmuramoyl-(N-acetylglucosamine)-L-ala-D-glu-meso-2,6-diaminopimeloyl-D-ala-D-ala => Peptidoglycan polymer (n subunits) + CO2 + Undecaprenyl diphosphate | cytosol | - | HMPREF9467_RS09125 or HMPREF9467_RS05170 or HMPREF9467_RS07095 | -
UDCPDP: undecaprenyl-diphosphatase | H2O + Undecaprenyl diphosphate => H+ + phosphate + Undecaprenyl phosphate | cytosol | 3.6.1.27 | WP_002595259.1 or HMPREF9467_RS19560 | -
TECAGE: Teichoic acid glucose substituted export | Peptidoglycan polymer (n-1 subunits) + Prenol-45n teichoic acid-glucose substituted <=> glycerol teichoic acid (n=45), linked, glucose substituted + Undecaprenyl phosphate | cytosol | - | (HMPREF9467_RS14925 or HMPREF9467_RS08580) and HMPREF9467_RS08475 | -
TECAUE: Teichoic acid unsubstituted export | Peptidoglycan polymer (n-1 subunits) + Prenol-45n teichoic acid <=> glycerol teichoic acid (n=45), linked, unsubstituted + Undecaprenyl phosphate | cytosol | - | HMPREF9467_RS08475 and (HMPREF9467_RS08580 or HMPREF9467_RS14925) | -
PGPGT: Polyglycerol-phosphate alpha-glucosyltransferase | Prenol-45n teichoic acid + 45 UDPglucose <=> 45 H+ + Prenol-45n teichoic acid-glucose substituted + 45 UDP | cytosol | - | - | -
ETHAAL: Ethanolamine ammonia-lyase | Ethanolamine => Acetaldehyde + Ammonium | cytosol | 4.3.1.7 | HMPREF9467_RS05230 or WP_002583671.1 | -
ETHAP: Ethanolamine phosphorylase | Ethanolamine + phosphate => (2-Aminoethyl)phosphonate + Hydrogen peroxide | cytosol | 4.99.1.- | HMPREF9467_RS17635 or HMPREF9467_RS22530 | -
G1PACT: glucosamine-1-phosphate N-acetyltransferase | Acetyl-CoA + D-Glucosamine 1-phosphate => N-Acetyl-D-glucosamine 1-phosphate + CoA + H+ | cytosol | 2.3.1.157 | 742735.4.3818_5_4.peg | -
GLNSP1: glutamine synthetase (uaaAgld) | ATP + Ammonium + Undecaprenyl-diphospho-N-acetylmuramoyl-(N-acetylglucosamine)-L-alanyl-D-glutamyl-L-lysyl-D-alanyl-D-alanine => ADP + H+ + phosphate + Undecaprenyl-diphospho-N-acetylmuramoyl-(N-acetylglucosamine)-L-alanyl-D-glutaminyl-L-lysyl-D-alanyl-D-alanine | cytosol | 6.3.1.2 | HMPREF9467_RS11025 | -
HDG3PACT: Hexadecanoyl(palmitoyl)-glycerol-3-phosphate O-acyltransferase | Glycerol 3-phosphate + fa6coa,Iso-C16:0 CoA Isohexadecanoyl-CoA <=> 1-hexadecanoyl-sn-glycerol 3-phosphate + CoA | cytosol | - | HMPREF9467_RS17925 and HMPREF9467_RS05550 | -
ODOGI: dTDP-4-oxo-6-deoxy-D-glucose isomerase | dTDP-4-dehydro-6-deoxy-alpha-D-glucose(2-) <=> dTDP-3-oxo-6-deoxy-alpha-D-glucose | cytosol | - | WP_003523245.1 | -
PGAMT: phosphoglucosamine mutase | D-Glucosamine 1-phosphate <=> D-Glucosamine 6-phosphate | cytosol | 5.4.2.10 | 742735.4.1700_3.peg or 742735.4.3078_3.peg or 742735.4.506_3.peg | -
SGAT: Stearoyl-glycerol-3-phosphate O-acyltransferase | Glycerol 3-phosphate + Stearoyl-CoA (n-C18:0CoA) => 1-octadecanoyl-sn-glycerol 3-phosphate + CoA | cytosol | - | HMPREF9467_RS05550 and HMPREF9467_RS17925 | -
TDG3PACT: Tetradecanoyl-CoA(myristoyl)-glycerol-3-phosphate O-acyltransferase | Glycerol 3-phosphate + Tetradecanoyl-CoA (n-C14:0CoA) <=> 1-tetradecanoyl-sn-glycerol 3-phosphate + CoA | cytosol | - | HMPREF9467_RS05550 and HMPREF9467_RS17925 | -
TDPDRE: DTDP-4-Dehydrorhamnose 3, 5-Epimerase | dTDP-4-dehydro-6-deoxy-alpha-D-glucose(2-) => dTDP-4-dehydro-6-deoxy-L-mannose(2-) | cytosol | 5.1.3.13 | WP_002585771.1 or HMPREF9467_RS08470 | -
TDPKDOHI: TDP-4-keto-6-deoxyhexose 3,4-isomerase | dTDP-4-oxo-2,6-dideoxy-L-mannose <=> dTDP 1-ester with 2,6-dideoxy-L-erythro-hexopyranos-3-ulose | cytosol | - | WP_003523245.1 | -
UAPGR: UDP-N-acetylenolpyruvoylglucosamine reductase | H+ + NADPH + UDP-N-acetyl-3-O-(1-carboxyvinyl)-D-glucosamine => NADP+ + UDP-N-acetylmuramate | cytosol | 1.1.1.158 | WP_002594655.1 or HMPREF9467_RS15975 | -
UAMAS: UDP-N-acetylmuramoyl-L-alanine synthetase | L-alanine + ATP + UDP-N-acetylmuramate => ADP + H+ + phosphate + UDP-N-acetylmuramoyl-L-alanine | cytosol | 6.3.2.8 | HMPREF9467_RS09370 | -
UAMAGS: UDP-N-acetylmuramoyl-L-alanyl-D-glutamate synthetase | ATP + D-Glutamate + UDP-N-acetylmuramoyl-L-alanine => ADP + H+ + phosphate + UDP-N-acetylmuramoyl-L-alanyl-D-glutamate | cytosol | 6.3.2.9 | HMPREF9467_RS02925 or WP_002583917.1 or WP_004465252.1 or HMPREF9467_RS22150 | -
AMAGLL: UDP-N-acetylmuramoyl-L-alanyl-D-glutamate:L-lysine ligase | ATP + L-lysine + UDP-N-acetylmuramoyl-L-alanyl-D-glutamate <=> ADP + H+ + phosphate + UDP-N-acetylmuramoyl-L-alanyl-alpha-D-glutamyl-L-lysine | cytosol | - | WP_002593945.1 or HMPREF9467_RS14390 | -
UAAGDS: UDP-N-acetylmuramoyl-L-alanyl-D-glutamyl-meso-2,6-diaminopimelate synthetase | meso-2,6-Diaminoheptanedioate + ATP + UDP-N-acetylmuramoyl-L-alanyl-D-glutamate => ADP + H+ + phosphate + UDP-N-acetylmuramoyl-L-alanyl-D-gamma-glutamyl-meso-2,6-diaminopimelate | cytosol | 6.3.2.13 | HMPREF9467_RS06390 | -
UGMDDS: UDP-N-acetylmuramoyl-L-alanyl-D-glutamyl-meso-2,6-diaminopimeloyl-D-alanyl-D-alanine synthetase | D-Alanyl-D-alanine + ATP + UDP-N-acetylmuramoyl-L-alanyl-D-gamma-glutamyl-meso-2,6-diaminopimelate => ADP + H+ + phosphate + UDP-N-acetylmuramoyl-L-alanyl-D-glutamyl-meso-2,6-diaminopimeloyl-D-alanyl-D-alanine | cytosol | 6.3.2.15 | WP_003523895.1 | -
UDCPDPS: Undecaprenyl diphosphate synthase | Farnesyl diphosphate + 8 Isopentenyl diphosphate => 8 Diphosphate + Undecaprenyl diphosphate | cytosol | 2.5.1.31 | HMPREF9467_RS15195 or HMPREF9467_RS18525 | -
URFGTT | 2-Octaprenyl-6-methoxy-1,4-benzoquinone + S-Adenosyl-L-methionine => 2-Octaprenyl-3-methyl-6-methoxy-1,4-benzoquinone + S-Adenosyl-L-homocysteine + H+ | cytosol | 2.1.1.- | 742735.4.5367_13.peg | -